K. phaffi model iMT1026 Near - zero (bcoltman/Kphaffii_NearZero): Glycerolipid Metabolism
Organism: Komagataella phaffii GS115
14 reactions and 15 genes.

- H2O + Phosphatidate, yeast-specific → H+ + 1-Acyl-sn-glycerol 3-phosphate + Average fatty acid in the cytosol. triacylglycerol acylhydrolase (EC 3.1.1.3), encoded by PAS_chr2-1_0279 or PAS_chr2-1_0794.
- H2O + 1-Acyl-sn-glycerol 3-phosphate → H+ + Glycerol 3-phosphate + Average fatty acid in the cytosol. triacylglycerol acylhydrolase (EC 3.1.1.3), encoded by PAS_chr2-1_0279 or PAS_chr2-1_0794.
- H2O + Glycerol 3-phosphate → Phosphate + Glycerol in the cytosol. glycerol-3-phosphatase (EC 3.1.3.21), encoded by PAS_chr2-1_0016.
- NADP + Glycerol → H+ + NADPH + Dihydroxyacetone in the cytosol. Glycerol dehydrogenase (NADP-dependent) (EC 1.1.1.156), encoded by PAS_chr1-1_0360.
- NAD+ + Glycerol ⇌ H+ + NADH + D-Glyceraldehyde in the cytosol. alcohol dehydrogenase (glycerol) (EC 1.1.1.21), no gene assigned.
- H+ + NADPH + D-Glyceraldehyde → NADP + Glycerol in the cytosol. alcohol dehydrogenase (glycerol, NADP) (EC 1.1.1.2), encoded by PAS_chr3_0744 or PAS_chr1-1_0360.
- ATP + Glycerol → H+ + ADP + Glycerol 3-phosphate in the cytosol. glycerol kinase (EC 2.7.1.30), encoded by PAS_chr4_0783.
- H+ + NADH + Dihydroxyacetone phosphate → NAD+ + Glycerol 3-phosphate in the cytosol. glycerol-3-phosphate dehydrogenase (NAD) (EC 1.1.1.8), encoded by PAS_chr2-2_0111.
- H2O + sn-glycero-3-Phosphocholine → H+ + Glycerol 3-phosphate + Choline in the cytosol. Glycerophosphodiester phosphodiesterase (Glycerophosphocholine) (EC 3.1.4.46), encoded by PAS_chr2-2_0314 or PAS_chr3_0305.
- Phosphatidylcholine, yeast-specific + 1,2-Diacylglycerol, yeast-specific → 1-Acyl-sn-glycerol-3-phosphocholine, yeast-specific + triglyceride, yeast-specific in the cytosol. phosphatidylcholine-diacylglycerol acyltransferase, encoded by PAS_chr2-1_0878.
- H2O + triglyceride, yeast-specific → H+ + 1,2-Diacylglycerol, yeast-specific + Average fatty acid in the cytosol. Triacylglycerol lipase, yeast-specific (EC 3.1.1.3), encoded by PAS_chr2-1_0694 or PAS_chr3_0218 or PAS_chr3_0467 or PAS_chr2-1_0466 or PAS_chr2-1_0279 or PAS_chr2-1_0794.
- Average acyl-CoA + 1,2-Diacylglycerol, yeast-specific → CoA + triglyceride, yeast-specific in the cytosol. triglycerol synthesis (EC 2.3.1.26), encoded by PAS_chr2-1_0694 or PAS_chr3_0218 or PAS_chr3_0467.
- H+ + NADH + Dihydroxyacetone phosphate → NAD+ + Glycerol 3-phosphate in the mitochondria. glycerol-3-phosphate dehydrogenase (NAD), mitochondrial (EC 1.1.1.8), encoded by PAS_chr2-2_0111.
- FAD + Glycerol 3-phosphate → FADH2 + Dihydroxyacetone phosphate in the mitochondria. glycerol-3-phosphate dehydrogenase (FAD), mitochondrial (EC 1.1.5.3), encoded by PAS_chr3_0579.